Reactions with no subsystem in Salmonella enterica subsp enterica serovar Typhimurium str UK 1
Subsystem of AGORA2 Salmonella enterica subsp enterica serovar Typhimurium str UK 1, a genome-scale metabolic model of Salmonella enterica subsp enterica serovar Typhimurium str UK 1, version 2.01. It holds 32 reactions and 22 genes.

reaction | equation | compartment | EC | gene rule | PMID
ATPS4pp: ATP synthase (four protons for one ATP), periplasmatic | ADP [cytosol] + 4 proton [periplasm] + hydrogenphosphate [cytosol] => ATP [cytosol] + Water [cytosol] + 3 proton [cytosol] | several | - | - | -
CYTBDpp: cytochrome oxidase bd (ubiquinol-8: 2 protons), periplasmatic | 2 proton [cytosol] + 0.5 O2 [cytosol] + Ubiquinol-8 [cytosol] => Water [cytosol] + 2 proton [periplasm] + Ubiquinone-8 [cytosol] | several | - | - | -
FDH2pp: formate dehydrogenase (quinone-8: 2 protons), periplasmatic | Formate [cytosol] + 3 proton [cytosol] + Ubiquinone-8 [cytosol] => Carbon dioxide [cytosol] + 2 proton [periplasm] + Ubiquinol-8 [cytosol] | several | - | - | -
FE2DH: Fe2 NAD oxidoreductase | 2 Fe2+ + proton + Nicotinamide adenine dinucleotide <=> 2 Fe3+ + Nicotinamide adenine dinucleotide - reduced | cytosol | - | STMUK_RS04210 | -
bio1 | 0.0079397 10-Formyltetrahydrofolate + 0.0079397 2-Demethylmenaquinone 8 + 0.0079397 5-Methyltetrahydrofolate + 0.0079397 acyl carrier protein + 0.0018061 Peptidoglycan polymer (n subunits) + 0.0079397 Adenosylcobalamin + 0.26756 L-alanine + 0.0079397 S-Adenosyl-L-methionine + 0.1934 L-arginine + 0.14833 L-asparagine + 0.14833 L-aspartate + 41.2914 ATP + 0.0079397 calcium(2+) + 0.0079397 Chloride + 0.0085871 cardiolipin (tetraoctadecanoyl, n-C18:0) + 0.0085871 cardiolipin (14-methyl-hexadecanoyl, anteiso-C17) + 0.0085871 cardiolipin (15-methyl-hexadecanoyl, iso-C17) + 0.0079397 Coenzyme A + 0.0079397 Co2+ + 0.025039 core oligosaccharide lipid A + 0.026124 CTP + 0.0079397 Cu2+ + 0.056954 L-cysteine + 0.012845 dATP + 0.014028 dCTP + 0.014028 dGTP + DNA replication + 0.02504 dTDP-L-rhamnose + 0.012845 dTTP + 0.0079397 Flavin adenine dinucleotide oxidized + 0.0079397 Fe2+ + 0.0079397 Fe3+ + 0.261 L-glutamine + 0.261 L-glutamate + 0.40933 Glycine + 0.0079397 Reduced glutathione + 0.042403 GTP + 41.257 proton + 0.081948 L-histidine + 0.27043 L-isoleucine + 0.0079397 potassium + 0.02504 KDO(2)-lipid IV(A) with laurate + 0.34746 L-leucine + 0.3237 L-lysine + 0.1135 L-methionine + 0.0079397 magnesium + 0.0079397 Mn2+ + 0.0079397 Menaquinone 8 + 0.0079397 Nicotinamide adenine dinucleotide + 0.0079397 Nicotinamide adenine dinucleotide phosphate + 0.0085871 phosphatidylethanolamine (dioctadecanoyl, n-C18:0) + 0.0085871 Phosphatidylethanolamine (14-methyl-hexadecanoyl, anteiso-C17) + 0.0085871 Phosphatidylethanolamine (15-methyl-hexadecanoyl, iso-C17) + 0.0085871 Phosphatidylglycerol (dioctadecanoyl, n-C18:0) + 0.0085871 Phosphatidylglycerol (14-methyl-hexadecanoyl, anteiso-C17) + 0.0085871 Phosphatidylglycerol (15-methyl-hexadecanoyl, iso-C17) + 0.17619 L-phenylalanine + 0.0079397 Protoheme + 0.16103 L-proline + Protein biosynthesis + 0.0079397 Putrescine + 0.0079397 Pyridoxal 5-phosphate + 0.0079397 Ubiquinone-8 + 0.0079397 Riboflavin + RNA transcription + 0.21675 L-serine + 0.0079397 Siroheme + 0.0079397 sulfate + 0.0079397 Spermidine + 0.0079397 5,6,7,8-Tetrahydrofolate + 0.0079397 Thiamine diphosphate + 0.18684 L-threonine + 0.054496 L-tryptophan + 0.11104 L-tyrosine + 0.0018061 Undecaprenyl diphosphate + 0.028225 UTP + 0.30772 L-valine + 0.0079397 Zinc => 0.0072242 Peptidoglycan polymer (n-1 subunits) + 41.257 ADP + 0.0079397 apoprotein + Produced biomass + 0.0079397 Cobinamide + 0.0079397 5,6-Dimethylbenzimidazole + 45.354 Water + 41.2491 hydrogenphosphate + 0.18489 Diphosphate | cytosol | - | - | -
FLVRx: flavin reductase (NAD) | proton + Nicotinamide adenine dinucleotide - reduced + Riboflavin => Nicotinamide adenine dinucleotide + Reduced riboflavin | cytosol | 1.5.1.36, 1.5.1.41 | STMUK_RS02755 | -
FRDO: frdo | Reduced ferredoxin + Nicotinamide adenine dinucleotide phosphate => Oxidized ferredoxin + proton + Nicotinamide adenine dinucleotide phosphate - reduced | cytosol | 1.18.1.2 | STMUK_RS20580 or WP_000796300.1 | -
HYD1pp: hydrogenase (ubiquinone-8: 2 protons), periplasmatic | Hydrogen [cytosol] + 2 proton [cytosol] + Ubiquinone-8 [cytosol] => 2 proton [periplasm] + Ubiquinol-8 [cytosol] | several | - | - | -
NADH5: NADH dehydrogenase (ubiquinone-8 ) | proton + Nicotinamide adenine dinucleotide - reduced + Ubiquinone-8 => Nicotinamide adenine dinucleotide + Ubiquinol-8 | cytosol | 1.6.5.3 | STMUK_RS05980 or WP_000211053.1 | -
NADH6pp: NADH dehydrogenase (ubiquinone-8 & 3.5 protons), periplasmatic | 4.5 proton [cytosol] + Nicotinamide adenine dinucleotide - reduced [cytosol] + Ubiquinone-8 [cytosol] => 3.5 proton [periplasm] + Nicotinamide adenine dinucleotide [cytosol] + Ubiquinol-8 [cytosol] | several | - | - | -
NO3R1pp: Nitrate reductase (Ubiquinol-8), periplasmatic | 2 proton [cytosol] + Nitrate [cytosol] + Ubiquinol-8 [cytosol] => Water [cytosol] + 2 proton [periplasm] + Nitrite [cytosol] + Ubiquinone-8 [cytosol] | several | - | - | -
NTRIR5: Cytochrome c nitrite reductase | 6 Ferricytochrome c + 2 Water + Ammonium <=> 6 Ferrocytochrome C + 8 proton + Nitrite | cytosol | 1.7.2.2 | STMUK_RS21545 | -
NO3rPuqpp: Respiratory nitrate reductase, periplasmic (Ubiquinol), periplasmatic | Nitrate [periplasm] + Ubiquinol-8 [cytosol] => Water [periplasm] + Nitrite [periplasm] + Ubiquinone-8 [cytosol] | several | - | - | -
NO2rPmqpp: Ammonia-forming cytochrome c nitrite reductase, periplasmic (Menaquinol), periplasmatic | 2 proton [periplasm] + 3 Menaquinol 8 [cytosol] + Nitrite [periplasm] => 2 Water [periplasm] + 3 Menaquinone 8 [cytosol] + Ammonium [periplasm] | several | - | - | -
HYD2pp: Hydrogenase (menaquinone8: 2 protons), periplasmatic | Hydrogen [cytosol] + 2 proton [cytosol] + Menaquinone 8 [cytosol] => 2 proton [periplasm] + Menaquinol 8 [cytosol] | several | - | - | -
CYOmqpp: Cytochrome oxidase, proton pump (Menaquinol), periplasmatic | 4 proton [cytosol] + Menaquinol 8 [cytosol] + 0.5 O2 [cytosol] => Water [cytosol] + 4 proton [periplasm] + Menaquinone 8 [cytosol] | several | - | - | -
NADH10: NADH dehydrogenase (menaquinone-8 & 0 protons) | proton + Menaquinone 8 + Nicotinamide adenine dinucleotide - reduced => Menaquinol 8 + Nicotinamide adenine dinucleotide | cytosol | 1.6.5.3 | STMUK_RS05980 or WP_000211053.1 | -
CYTBD2pp: cytochrome oxidase bd (menaquinol-8: 2 protons), periplasmatic | 2 proton [cytosol] + Menaquinol 8 [cytosol] + 0.5 O2 [cytosol] => Water [cytosol] + 2 proton [periplasm] + Menaquinone 8 [cytosol] | several | - | - | -
DMSOR1: Dimethyl sulfoxide reductase (Menaquinol 8) | Dimethyl sulfoxide + Menaquinol 8 => Dimethyl sulfide + Water + Menaquinone 8 | cytosol | 1.8.5.3 | (STMUK_RS21710 or STMUK_RS12970 or STMUK_RS04700) and (STMUK_RS21705 or STMUK_RS12975) and (STMUK_RS12980 or STMUK_RS04690 or STMUK_RS21700) | -
DMSORmqpp: Dimethyl sulfoxide reductase (Menaquinol), periplasmatic | Dimethyl sulfoxide [periplasm] + Menaquinol 8 [cytosol] => Dimethyl sulfide [periplasm] + Water [periplasm] + Menaquinone 8 [cytosol] | several | - | - | -
NO3R2pp: Nitrate reductase (Menaquinol-8), periplasmatic | 2 proton [cytosol] + Menaquinol 8 [cytosol] + Nitrate [cytosol] => Water [cytosol] + 2 proton [periplasm] + Menaquinone 8 [cytosol] + Nitrite [cytosol] | several | - | - | -
NO3rPmqpp: Respiratory nitrate reductase, periplasmic (Menaquinol), periplasmatic | Menaquinol 8 [cytosol] + Nitrate [periplasm] => Water [periplasm] + Menaquinone 8 [cytosol] + Nitrite [periplasm] | several | - | - | -
NO2rPuqpp: Ammonia-forming cytochrome c nitrite reductase, periplasmic (Ubiquinol), periplasmatic | 2 proton [periplasm] + Nitrite [periplasm] + 3 Ubiquinol-8 [cytosol] => 2 Water [periplasm] + Ammonium [periplasm] + 3 Ubiquinone-8 [cytosol] | several | - | - | -
TMAOR1: Trimethylamine N-oxide reductase (menaquinol 8) | proton + Menaquinol 8 + Trimethylamine N-oxide => Water + Menaquinone 8 + trimethylamine | cytosol | 1.6.6.9 | (STMUK_RS12980 or STMUK_RS04690 or STMUK_RS21700) and (STMUK_RS21705 or STMUK_RS12975) and (STMUK_RS04700 or STMUK_RS12970 or STMUK_RS21710) | -
TMAOR1epp: Trimethylamine N-oxide reductase menaquinol 8 (extracellular) irreversible, periplasmatic | proton [periplasm] + Menaquinol 8 [cytosol] + Trimethylamine N-oxide [periplasm] => Water [periplasm] + Menaquinone 8 [cytosol] + trimethylamine [periplasm] | several | - | - | -
TMAOR2epp: Trimethylamine N-oxide reductase demethylmenaquinol 8 (extracellular), periplasmatic | 2-Demethylmenaquinol 8 [cytosol] + proton [periplasm] + Trimethylamine N-oxide [periplasm] <=> 2-Demethylmenaquinone 8 [cytosol] + Water [periplasm] + trimethylamine [periplasm] | several | - | - | -
HYD3: Hydrogenase (Demethylmenaquinone-8: 2 protons) | 2-Demethylmenaquinone 8 + Hydrogen => 2-Demethylmenaquinol 8 | cytosol | 1.12.99.6 | (STMUK_RS07650 or STMUK_RS08930 or STMUK_RS15900) and (STMUK_RS07655 or STMUK_RS08925 or STMUK_RS15915) | -
DMSOR2: Dimethyl sulfoxide reductase (Demethylmenaquinol 8) | 2-Demethylmenaquinol 8 + Dimethyl sulfoxide => 2-Demethylmenaquinone 8 + Dimethyl sulfide + Water | cytosol | 1.8.5.3 | (STMUK_RS04700 or STMUK_RS12970 or STMUK_RS21710) and (STMUK_RS12980 or STMUK_RS21700 or STMUK_RS04690) and (STMUK_RS21705 or STMUK_RS12975) | -
NADH9: NADH dehydrogenase (demethylmenaquinone-8 & 0 protons) | 2-Demethylmenaquinone 8 + proton + Nicotinamide adenine dinucleotide - reduced => 2-Demethylmenaquinol 8 + Nicotinamide adenine dinucleotide | cytosol | 1.6.5.3 | WP_000211053.1 or STMUK_RS05980 | -
DMSORdmqpp: Dimethyl sulfoxide reductase (2-demethylmenaquinone), periplasmatic | 2-Demethylmenaquinol 8 [cytosol] + Dimethyl sulfoxide [periplasm] => 2-Demethylmenaquinone 8 [cytosol] + Dimethyl sulfide [periplasm] + Water [periplasm] | several | - | - | -
TMAOR2: Trimethylamine N-oxide reductase (demethylmenaquinol 8) | 2-Demethylmenaquinol 8 + proton + Trimethylamine N-oxide => 2-Demethylmenaquinone 8 + Water + trimethylamine | cytosol | 1.6.6.9 | (STMUK_RS04700 or STMUK_RS12970 or STMUK_RS21710) and (STMUK_RS12975 or STMUK_RS21705) and (STMUK_RS12980 or STMUK_RS21700 or STMUK_RS04690) | -
SNG3PQOR: sn-glycerol 3-phosphate:quinone oxidoreductase | Glycerol 3-phosphate + Chinone <=> Dihydroxyacetone phosphate + Hydroquinone | cytosol | - | WP_000448179.1 | -

Genes: STMUK_RS21710, STMUK_RS12970, STMUK_RS04700, STMUK_RS21705, STMUK_RS12975, STMUK_RS12980, STMUK_RS04690, STMUK_RS21700, STMUK_RS04210, STMUK_RS02755, STMUK_RS20580, WP_000796300.1, STMUK_RS07650, STMUK_RS08930, STMUK_RS15900, STMUK_RS07655, STMUK_RS08925, STMUK_RS15915, STMUK_RS05980, WP_000211053.1, STMUK_RS21545, WP_000448179.1